One subsystem of 1262801.0 (lanl/friendlyNets), a genome-scale metabolic model of Clostridium sp. CAG:389: 30 reactions and 14 genes.
The model file names no subsystems; reactions are grouped by the subsystem or pathway that their identifiers have in BiGG, VMH, KEGG or MetaCyc, so a group may be only a fragment of its pathway.

reaction | equation | compartment | EC | gene rule | PMID
ATP:CMP phosphotransferase | ATP + CMP + H+ <-> ADP + CDP | cytosol | 2.7.4.14, 2.7.4.25 | CDE90928.1 | -
ATP:CDP phosphotransferase | ATP + CDP -> ADP + CTP | cytosol | 2.7.4.6 | - | -
2'-Deoxyuridine 5'-triphosphate:oxydized-thioredoxin 2'-oxidoreductase | trdrd + CTP -> trdox + H2O + dCTP | cytosol | 1.17.4.2 | CDE90202.1 or CDE90777.1 | -
dCTP:cytidine 5'-phosphotransferase | dCTP + Cytidine <-> CMP + H+ + dCDP | cytosol | 2.7.1.48 | CDE90572.1 | -
ATP:dCMP phosphotransferase | dCMP + ATP + H+ <-> dCDP + ADP | cytosol | 2.7.4.14, 2.7.4.25 | CDE90928.1 | -
dCTP:uridine 5'-phosphotransferase | Uridine + dCTP <-> H+ + UMP + dCDP | cytosol | 2.7.1.48 | CDE90572.1 | -
dATP:uridine 5'-phosphotransferase | dATP + Uridine <-> dADP + H+ + UMP | cytosol | 2.7.1.48 | CDE90572.1 | -
dGTP:uridine 5'-phosphotransferase | dGTP + Uridine <-> H+ + UMP + dGDP | cytosol | 2.7.1.48 | CDE90572.1 | -
ATP:UMP phosphotransferase | ATP + H+ + UMP <-> ADP + UDP | cytosol | 2.7.4.14, 2.7.4.22, 2.7.4.4 | CDE89921.1 | -
dUTP:uridine 5'-phosphotransferase | Uridine + dUTP <-> H+ + UMP + dUDP | cytosol | 2.7.1.48 | CDE90572.1 | -
dUTP:cytidine 5'-phosphotransferase | dUTP + Cytidine <-> dUDP + CMP + H+ | cytosol | 2.7.1.48 | CDE90572.1 | -
dGTP:cytidine 5'-phosphotransferase | dGTP + Cytidine <-> CMP + H+ + dGDP | cytosol | 2.7.1.48 | CDE90572.1 | -
dATP:cytidine 5'-phosphotransferase | dATP + Cytidine <-> CMP + H+ + dADP | cytosol | 2.7.1.48 | CDE90572.1 | -
NADPH:oxidized-thioredoxin oxidoreductase | NADPH + H+ + trdox <-> NADP + trdrd | cytosol | 1.6.4.5, 1.8.1.9 | CDE90996.1 or CDE90995.1 | -
2'-Deoxyuridine 5'-triphosphate:oxydized-thioredoxin 2'-oxidoreductase | UTP + trdrd -> H2O + dUTP + trdox | cytosol | 1.17.4.2 | CDE90202.1 or CDE90777.1 | -
dUTP nucleotidohydrolase | H2O + dUTP -> PPi + 2 H+ + dUMP | cytosol | 3.6.1.19, 3.6.1.23 | CDE91264.1 | -
5,10-Methylenetetrahydrofolate:dUMP C-methyltransferase | 5-10-Methylenetetrahydrofolate + dUMP -> dTMP + Dihydrofolate | cytosol | 2.1.1.45 | CDE90139.1 | -
orotidine-5'-phosphate carboxy-lyase (UMP-forming) | Orotidylic acid + H+ -> CO2 + UMP | cytosol | 4.1.1.23 | CDE90641.1 | -
dTTP:uridine 5'-phosphotransferase | TTP + Uridine -> dTDP + H+ + UMP | cytosol | 2.7.1.48 | CDE90572.1 | -
thymidine:phosphate deoxy-alpha-D-ribosyltransferase | Thymidine + Phosphate <-> Thymine + deoxyribose-1-phosphate | cytosol | 2.4.2.2, 2.4.2.4 | CDE90056.1 | -
deoxyuridine:orthophosphate 2-deoxy-D-ribosyltransferase | Deoxyuridine + Phosphate <-> Uracil + deoxyribose-1-phosphate | cytosol | 2.4.2.1, 2.4.2.23, 2.4.2.3 | CDE91013.1 or CDE90056.1 | -
Uridine:phosphate alpha-D-ribosyltransferase | Phosphate + Uridine <-> Uracil + Ribose 1-phosphate | cytosol | 2.4.2.2, 2.4.2.3 | CDE90056.1 | -
Cytidine:orthophosphate alpha-D-ribosyltransferase | Phosphate + Cytidine <-> Cytosine + Ribose 1-phosphate | cytosol | 2.4.2.2 | CDE90056.1 | -
dTTP:cytidine 5'-phosphotransferase | TTP + Cytidine -> CMP + H+ + dTDP | cytosol | 2.7.1.48 | CDE90572.1 | -
ATP:deoxycitidine 5'-phosphotransferase | Deoxycytidine + ATP -> ADP + H+ + dCMP | cytosol | 2.7.1.145, 2.7.1.74 | - | -
dCMP aminohydrolase | H2O + H+ + dCMP -> NH3 + dUMP | cytosol | 3.5.4.12 | CDE90142.1 | -
ATP:UDP phosphotransferase | ATP + UDP -> ADP + UTP | cytosol | 2.7.4.6 | - | -
UTP:uridine 5'-phosphotransferase | UTP + Uridine -> UDP + H+ + UMP | cytosol | 2.7.1.48 | CDE90572.1 | -
UTP:L-glutamine amido-ligase (ADP-forming) | H2O + ATP + L-Glutamine + UTP -> ADP + Phosphate + L-Glutamate + CTP + 2 H+ | cytosol | 6.3.4.2 | CDE90347.1 | -
UTP:ammonia ligase(ADP-forming) | ATP + NH3 + UTP -> ADP + Phosphate + CTP + 2 H+ | cytosol | 6.3.4.2 | CDE90347.1 | -

Genes: CDE90928.1, CDE90572.1, CDE90202.1, CDE90777.1, CDE90641.1, CDE90142.1, CDE90056.1, CDE90347.1, CDE89921.1, CDE91013.1, CDE91264.1, CDE90996.1, CDE90995.1, CDE90139.1

Subsystem: Pyrimidine metabolism